Inner Membrane in an organism or community that the file does not name
Subsystem of 128 (SBRG/bigg_models), a genome-scale metabolic model of an organism or community that the file does not name. It holds 3 reactions and 1 gene.

1. L-galactonate transport via proton symport (periplasm)
   L-Galactonate [periplasm] + H+ [periplasm] → L-Galactonate [cytosol] + H+ [cytosol]

2. Indole transport via proton symport, irreversible (periplasm)
   H+ [cytosol] + Indole [cytosol] → Indole [periplasm] + H+ [periplasm]
   Genes: ECDH10B_0419

3. Cytosine transport in via proton symport (periplasm)
   H+ [periplasm] + Cytosine [periplasm] → Cytosine [cytosol] + H+ [cytosol]